Carbon metabolism - Magallana angulata (Portugese oyster)
KEGG pathway canu01200
Organism: Magallana angulata (Portugese oyster) (Eukaryotes > Animals > other Protostomes > Mollusks)
The steps and any description are KEGG's general ones. This genome's genes are matched to them by orthology.
Class: Pathway map

Carbon metabolism is the most basic aspect of life. This map presents an overall view of central carbon metabolism, where the number of carbons is shown for each compound denoted by a circle, excluding a cofactor (CoA, CoM, THF, or THMPT) that is replaced by an asterisk. The map contains carbon utilization pathways of glycolysis (map00010), pentose phosphate pathway (map00030), and citrate cycle (map00020), and six known carbon fixation pathways (map00710 and map00720) as well as some pathways of methane metabolism (map00680). The six carbon fixation pathways are: (1) reductive pentose phosphate cycle (Calvin cycle) in plants and cyanobacteria that perform oxygenic photosynthesis, (2) reductive citrate cycle in photosynthetic green sulfur bacteria and some chemolithoautotrophs, (3) 3-hydroxypropionate bi-cycle in photosynthetic green nonsulfur bacteria, two variants of 4-hydroxybutyrate pathways in Crenarchaeota called (4) hydroxypropionate-hydroxybutyrate cycle and (5) dicarboxylate-hydroxybutyrate cycle, and (6) reductive acetyl-CoA pathway in methanogenic bacteria.

## Pentose phosphate pathway (Pentose phosphate cycle) (module M00004, complete in this genome)
1) beta-D-Glucose 6-phosphate => D-Glucono-1,5-lactone 6-phosphate. beta-D-Glucose 6-phosphate + NADP+ <=> D-Glucono-1,5-lactone 6-phosphate + NADPH + H+ (R02736, EC 1.1.1.363, 1.1.1.49). Catalysed by glucose-6-phosphate 1-dehydrogenase: 128169150; hexose-6-phosphate dehydrogenase: 128193168. Alternatively: beta-D-Glucose 6-phosphate + NAD+ <=> D-Glucono-1,5-lactone 6-phosphate + NADH + H+ (R10907, EC 1.1.1.363). Catalysed by glucose-6-phosphate 1-dehydrogenase: 128169150.
2) D-Glucono-1,5-lactone 6-phosphate => 6-Phospho-D-gluconate. D-Glucono-1,5-lactone 6-phosphate + H2O <=> 6-Phospho-D-gluconate (R02035, EC 3.1.1.31). Catalysed by 6-phosphogluconolactonase: 128156424; hexose-6-phosphate dehydrogenase: 128193168.
3) 6-Phospho-D-gluconate => D-Ribulose 5-phosphate. 6-Phospho-D-gluconate + NADP+ <=> D-Ribulose 5-phosphate + CO2 + NADPH + H+ (R01528, EC 1.1.1.44). Catalysed by 6-phosphogluconate dehydrogenase: 128190005. Alternatively: 6-Phospho-D-gluconate + NAD+ <=> D-Ribulose 5-phosphate + CO2 + NADH + H+ (R10221, EC 1.1.1.343). Catalysed by 6-phosphogluconate dehydrogenase: 128190005.
4) D-Ribulose 5-phosphate <=> D-Xylulose 5-phosphate (R01529, EC 5.1.3.1). Catalysed by ribulose-phosphate 3-epimerase: 128185020.
5) From the product of step 3: D-Ribulose 5-phosphate <=> D-Ribose 5-phosphate. D-Ribose 5-phosphate <=> D-Ribulose 5-phosphate (R01056, EC 5.3.1.6). Catalysed by ribose 5-phosphate isomerase A: 128191212.
6) D-Ribose 5-phosphate + D-Xylulose 5-phosphate <=> Sedoheptulose 7-phosphate + D-Glyceraldehyde 3-phosphate. Sedoheptulose 7-phosphate + D-Glyceraldehyde 3-phosphate <=> D-Ribose 5-phosphate + D-Xylulose 5-phosphate (R01641, EC 2.2.1.1). Catalysed by transketolase: 128159552.
7) Sedoheptulose 7-phosphate + D-Glyceraldehyde 3-phosphate <=> D-Erythrose 4-phosphate + D-Fructose 6-phosphate (R08575, EC 2.2.1.2). Catalysed by transaldolase: 128184524.
8) D-Erythrose 4-phosphate + D-Xylulose 5-phosphate <=> D-Fructose 6-phosphate + D-Glyceraldehyde 3-phosphate. D-Fructose 6-phosphate + D-Glyceraldehyde 3-phosphate <=> D-Erythrose 4-phosphate + D-Xylulose 5-phosphate (R01067, EC 2.2.1.1). Catalysed by transketolase: 128159552.
9) D-Fructose 6-phosphate <=> alpha-D-Glucose 6-phosphate. alpha-D-Glucose 6-phosphate <=> D-Fructose 6-phosphate (R13199, EC 5.3.1.9). Catalysed by glucose-6-phosphate isomerase: 128188543.
10) alpha-D-Glucose 6-phosphate <=> beta-D-Glucose 6-phosphate (R02739, EC 5.3.1.9). Catalysed by glucose-6-phosphate isomerase: 128188543.

## Glycolysis (Embden-Meyerhof pathway), glucose => pyruvate (module M00001, complete in this genome)
1) alpha-D-Glucose => alpha-D-Glucose 6-phosphate. ATP + alpha-D-Glucose <=> ADP + alpha-D-Glucose 6-phosphate (R01786, EC 2.7.1.1). Catalysed by hexokinase: 128180407, 128180729, 128182016. Alternatively: alpha-D-Glucose + ADP <=> alpha-D-Glucose 6-phosphate + AMP (R09085, EC 2.7.1.147). Catalysed by ADP-dependent glucokinase: 128175430, 128176124.
2) alpha-D-Glucose 6-phosphate <=> D-Fructose 6-phosphate. Reaction R13199 (128188543), as in step 9 of module M00004.
3) D-Fructose 6-phosphate => D-Fructose 1,6-bisphosphate. ATP + D-Fructose 6-phosphate <=> ADP + D-Fructose 1,6-bisphosphate (R00756, EC 2.7.1.11). Catalysed by 6-phosphofructokinase 1: 128163475.
4) D-Fructose 1,6-bisphosphate <=> Glycerone phosphate + D-Glyceraldehyde 3-phosphate (R01068, EC 4.1.2.13). Catalysed by fructose-bisphosphate aldolase, class I: 128188148, 128190362.
5) Glycerone phosphate <=> D-Glyceraldehyde 3-phosphate. D-Glyceraldehyde 3-phosphate <=> Glycerone phosphate (R01015, EC 5.3.1.1). Catalysed by triosephosphate isomerase (TIM): 128188075.
6) D-Glyceraldehyde 3-phosphate <=> 3-Phospho-D-glyceroyl phosphate. D-Glyceraldehyde 3-phosphate + Orthophosphate + NAD+ <=> 3-Phospho-D-glyceroyl phosphate + NADH + H+ (R01061, EC 1.2.1.12). Catalysed by glyceraldehyde 3-phosphate dehydrogenase (phosphorylating): 128162384.
7) 3-Phospho-D-glyceroyl phosphate <=> 3-Phospho-D-glycerate. ATP + 3-Phospho-D-glycerate <=> ADP + 3-Phospho-D-glyceroyl phosphate (R01512, EC 2.7.2.3). Catalysed by phosphoglycerate kinase: 128156802.
8) 3-Phospho-D-glycerate <=> 2-Phospho-D-glycerate. 2-Phospho-D-glycerate <=> 3-Phospho-D-glycerate (R01518, EC 5.4.2.11). Catalysed by 2,3-bisphosphoglycerate-dependent phosphoglycerate mutase: 128180855.
9) 2-Phospho-D-glycerate <=> Phosphoenolpyruvate. 2-Phospho-D-glycerate <=> Phosphoenolpyruvate + H2O (R00658, EC 4.2.1.11). Catalysed by enolase 4: 128180723.
10) Phosphoenolpyruvate => Pyruvate. ATP + Pyruvate <=> ADP + Phosphoenolpyruvate (R00200, EC 2.7.1.40). Catalysed by pyruvate kinase: 128173424, 128180726.

## Citrate cycle (TCA cycle, Krebs cycle) (module M00009, complete in this genome)
1) Acetyl-CoA + Oxaloacetate <=> Citrate. Citrate + CoA <=> Acetyl-CoA + H2O + Oxaloacetate (R00351, EC 2.3.3.1). Catalysed by citrate synthase: 128163618.
2) Citrate => Isocitrate. Citrate <=> cis-Aconitate + H2O (R01325, EC 4.2.1.3). Catalysed by aconitate hydratase: 128164693, 128172970. Then: Isocitrate <=> cis-Aconitate + H2O (R01900, EC 4.2.1.3). Catalysed by aconitate hydratase: 128164693, 128172970. Alternatively: Citrate <=> Isocitrate (R01324, EC 4.2.1.3). Catalysed by aconitate hydratase: 128164693, 128172970.
3) Isocitrate => 2-Oxoglutarate. Isocitrate + NADP+ <=> Oxalosuccinate + NADPH + H+ (R01899, EC 1.1.1.42). Catalysed by isocitrate dehydrogenase: 128156919, 128165371. Then: Oxalosuccinate <=> 2-Oxoglutarate + CO2 (R00268, EC 1.1.1.42). Catalysed by isocitrate dehydrogenase: 128156919, 128165371. Alternatively: Isocitrate + NADP+ <=> 2-Oxoglutarate + CO2 + NADPH + H+ (R00267, EC 1.1.1.42). Catalysed by isocitrate dehydrogenase: 128156919, 128165371. Alternatively: Isocitrate + NAD+ <=> 2-Oxoglutarate + CO2 + NADH + H+ (R00709, EC 1.1.1.41). Catalysed by isocitrate dehydrogenase (NAD+): 128158688, 128178466, 128191149.
4) 2-Oxoglutarate + Enzyme N6-(lipoyl)lysine => [Dihydrolipoyllysine-residue succinyltransferase] S-succinyldihydrolipoyllysine. 2-Oxoglutarate + Thiamin diphosphate <=> 3-Carboxy-1-hydroxypropyl-ThPP + CO2 (R00621, EC 1.2.4.2). Catalysed by 2-oxoglutarate dehydrogenase E1 component: 128167770. Then: 3-Carboxy-1-hydroxypropyl-ThPP + Enzyme N6-(lipoyl)lysine <=> [Dihydrolipoyllysine-residue succinyltransferase] S-succinyldihydrolipoyllysine + Thiamin diphosphate (R03316, EC 1.2.4.2). Catalysed by 2-oxoglutarate dehydrogenase E1 component: 128167770. Alternatively: 2-Oxoglutarate + Enzyme N6-(lipoyl)lysine <=> [Dihydrolipoyllysine-residue succinyltransferase] S-succinyldihydrolipoyllysine + CO2 (R01700, EC 1.2.4.2). Catalysed by 2-oxoglutarate dehydrogenase E1 component: 128167770.
5) [Dihydrolipoyllysine-residue succinyltransferase] S-succinyldihydrolipoyllysine => Succinyl-CoA + Enzyme N6-(dihydrolipoyl)lysine. Succinyl-CoA + Enzyme N6-(dihydrolipoyl)lysine <=> CoA + [Dihydrolipoyllysine-residue succinyltransferase] S-succinyldihydrolipoyllysine (R02570, EC 2.3.1.61). Catalysed by 2-oxoglutarate dehydrogenase E2 component (dihydrolipoamide succinyltransferase): 128178973.
6) Enzyme N6-(dihydrolipoyl)lysine => Enzyme N6-(lipoyl)lysine. Enzyme N6-(dihydrolipoyl)lysine + NAD+ <=> Enzyme N6-(lipoyl)lysine + NADH + H+ (R07618, EC 1.8.1.4). Catalysed by dihydrolipoyl dehydrogenase: 128159442.
7) Succinyl-CoA <=> Succinate. GTP + Succinate + CoA <=> GDP + Orthophosphate + Succinyl-CoA (R00432, EC 6.2.1.4). Catalysed by succinyl-CoA synthetase alpha subunit: 128180429; succinyl-CoA synthetase beta subunit: 128161301, 128182312. Alternatively: ITP + Succinate + CoA <=> IDP + Orthophosphate + Succinyl-CoA (R00727, EC 6.2.1.4). Catalysed by succinyl-CoA synthetase alpha subunit: 128180429; succinyl-CoA synthetase beta subunit: 128161301, 128182312.
8) Succinate <=> Fumarate. Quinone + Succinate <=> Hydroquinone + Fumarate (R02164, EC 1.3.5.1). Catalysed by succinate dehydrogenase (ubiquinone) flavoprotein subunit: 128161075; succinate dehydrogenase (ubiquinone) iron-sulfur subunit: 128188345; succinate dehydrogenase (ubiquinone) cytochrome b560 subunit: 128192504; succinate dehydrogenase (ubiquinone) membrane anchor subunit: 128180856, 128180884.
9) Fumarate <=> (S)-Malate. (S)-Malate <=> Fumarate + H2O (R01082, EC 4.2.1.2). Catalysed by fumarate hydratase, class I: 128188881; fumarate hydratase, class II: 128178042.
10) (S)-Malate <=> Oxaloacetate. (S)-Malate + NAD+ <=> Oxaloacetate + NADH + H+ (R00342, EC 1.1.1.37). Catalysed by malate dehydrogenase: 128177901; malate dehydrogenase: 128188925.

## Glycine cleavage system (module M00621, complete in this genome)
1) Glycine + Lipoylprotein <=> [Protein]-S8-aminomethyldihydrolipoyllysine + CO2 (R03425, EC 1.4.4.2). Catalysed by glycine cleavage system P protein (glycine dehydrogenase): 128166587.
2) [Protein]-S8-aminomethyldihydrolipoyllysine + Tetrahydrofolate <=> Dihydrolipoylprotein + 5,10-Methylenetetrahydrofolate + Ammonia (R04125, EC 2.1.2.10). Catalysed by glycine cleavage system T protein (aminomethyltransferase): 128161643.
3) Dihydrolipoylprotein => Lipoylprotein. Dihydrolipoylprotein + NAD+ <=> Lipoylprotein + NADH + H+ (R03815, EC 1.8.1.4). Catalysed by dihydrolipoyl dehydrogenase: 128159442.
4) From the substrate of step 2: Glycine + Tetrahydrofolate => Ammonia + 5,10-Methylenetetrahydrofolate. Glycine + Tetrahydrofolate + NAD+ <=> 5,10-Methylenetetrahydrofolate + Ammonia + CO2 + NADH + H+ (R01221, EC 1.4.1.27). Catalysed by glycine cleavage system P protein (glycine dehydrogenase): 128166587; dihydrolipoyl dehydrogenase: 128159442; glycine cleavage system T protein (aminomethyltransferase): 128161643; glycine cleavage system H protein: 128187300.

## Serine biosynthesis, glycerate-3P => serine (module M00020, complete in this genome)
1) 3-Phospho-D-glycerate => 3-Phosphonooxypyruvate. 3-Phospho-D-glycerate + NAD+ <=> 3-Phosphonooxypyruvate + NADH + H+ (R01513, EC 1.1.1.95). Catalysed by D-3-phosphoglycerate dehydrogenase / 2-oxoglutarate reductase: 128164276.
2) 3-Phosphonooxypyruvate => O-Phospho-L-serine. O-Phospho-L-serine + 2-Oxoglutarate <=> 3-Phosphonooxypyruvate + L-Glutamate (R04173, EC 2.6.1.52). Catalysed by phosphoserine aminotransferase: 128172166.
3) O-Phospho-L-serine => L-Serine. O-Phospho-L-serine + H2O <=> L-Serine + Orthophosphate (R00582, EC 3.1.3.3). Catalysed by phosphoserine phosphatase: 128159643.

## Propanoyl-CoA metabolism, propanoyl-CoA => succinyl-CoA (module M00741, complete in this genome)
1) Propanoyl-CoA => (S)-Methylmalonyl-CoA. ATP + Propanoyl-CoA + HCO3- <=> ADP + Orthophosphate + (S)-Methylmalonyl-CoA (R01859, EC 6.4.1.3). Catalysed by propionyl-CoA carboxylase alpha subunit: 128180764; propionyl-CoA carboxylase beta subunit: 128182603.
2) (S)-Methylmalonyl-CoA => (R)-Methylmalonyl-CoA. (R)-Methylmalonyl-CoA <=> (S)-Methylmalonyl-CoA (R02765, EC 5.1.99.1). Catalysed by methylmalonyl-CoA/ethylmalonyl-CoA epimerase: 128176715.
3) (R)-Methylmalonyl-CoA <=> Succinyl-CoA (R00833, EC 5.4.99.2). Catalysed by methylmalonyl-CoA mutase: 128163494.

## Reductive pentose phosphate cycle (Calvin cycle) (module M00165, partly present)
1) CO2 + D-Ribulose 1,5-bisphosphate => 3-Phospho-D-glycerate. Reaction R00024. No gene is listed for this step.
2) 3-Phospho-D-glycerate <=> 3-Phospho-D-glyceroyl phosphate. Reaction R01512 (128156802), as in step 7 of module M00001.
3) 3-Phospho-D-glyceroyl phosphate <=> D-Glyceraldehyde 3-phosphate. Reaction R01061 (128162384), as in step 6 of module M00001.
4) D-Glyceraldehyde 3-phosphate <=> Glycerone phosphate. Reaction R01015 (128188075), as in step 5 of module M00001.
5) D-Glyceraldehyde 3-phosphate + Glycerone phosphate <=> D-Fructose 1,6-bisphosphate. Reaction R01068 (128188148, 128190362), as in step 4 of module M00001.
6) D-Fructose 1,6-bisphosphate => D-Fructose 6-phosphate. D-Fructose 1,6-bisphosphate + H2O <=> D-Fructose 6-phosphate + Orthophosphate (R00762, EC 3.1.3.11). Catalysed by fructose-1,6-bisphosphatase I: 128177987.
7) D-Fructose 6-phosphate + D-Glyceraldehyde 3-phosphate <=> D-Erythrose 4-phosphate + D-Xylulose 5-phosphate. Reaction R01067 (128159552), as in step 8 of module M00004.
8) D-Erythrose 4-phosphate + Glycerone phosphate => Sedoheptulose 1,7-bisphosphate. Sedoheptulose 1,7-bisphosphate <=> Glycerone phosphate + D-Erythrose 4-phosphate (R01829, EC 4.1.2.13). Catalysed by fructose-bisphosphate aldolase, class I: 128188148, 128190362.
9) From the product of step 7: D-Erythrose 4-phosphate + D-Fructose 6-phosphate <=> Sedoheptulose 7-phosphate + D-Glyceraldehyde 3-phosphate. Reaction R08575 (128184524), as in step 7 of module M00004.
10) From the product of step 8: Sedoheptulose 1,7-bisphosphate => Sedoheptulose 7-phosphate. Reaction R01845. No gene is listed for this step.
11) Sedoheptulose 7-phosphate + D-Glyceraldehyde 3-phosphate <=> D-Ribose 5-phosphate + D-Xylulose 5-phosphate. Reaction R01641 (128159552), as in step 6 of module M00004.
12) D-Ribose 5-phosphate <=> D-Ribulose 5-phosphate. Reaction R01056 (128191212), as in step 5 of module M00004.
13) From the product of step 11: D-Xylulose 5-phosphate <=> D-Ribulose 5-phosphate. Reaction R01529 (128185020), as in step 4 of module M00004.
14) D-Ribulose 5-phosphate => D-Ribulose 1,5-bisphosphate. Reaction R01523. No gene is listed for this step.

## Photorespiration (module M00532, partly present)
1) D-Ribulose 1,5-bisphosphate => 2-Phosphoglycolate + 3-Phospho-D-glycerate. Reaction R03140. No gene is listed for this step.
2) 2-Phosphoglycolate => Glycolate. 2-Phosphoglycolate + H2O <=> Glycolate + Orthophosphate (R01334, EC 3.1.3.18). Catalysed by phosphoglycolate phosphatase: 128183156, 128183584.
3) Glycolate + Oxygen => Glyoxylate + Hydrogen peroxide. Reaction R00475. No gene is listed for this step.
4) Hydrogen peroxide => Oxygen. 2 Hydrogen peroxide <=> Oxygen + 2 H2O (R00009, EC 1.11.1.6). Catalysed by catalase: 128184253, 128184382.
5) From the product of step 3: Glyoxylate + L-Glutamate => 2-Oxoglutarate + Glycine. Glycine + 2-Oxoglutarate <=> Glyoxylate + L-Glutamate (R00372, EC 2.6.1.44). Catalysed by alanine-glyoxylate transaminase / (R)-3-amino-2-methylpropionate-pyruvate transaminase: 128188489; alanine-glyoxylate transaminase / serine-glyoxylate transaminase / serine-pyruvate transaminase: 128187009.
* Alternative to step 5: Glyoxylate => Glycine. L-Alanine + Glyoxylate <=> Pyruvate + Glycine (R00369, EC 2.6.1.44). Catalysed by alanine-glyoxylate transaminase / (R)-3-amino-2-methylpropionate-pyruvate transaminase: 128188489; alanine-glyoxylate transaminase / serine-glyoxylate transaminase / serine-pyruvate transaminase: 128187009.
6) Glycine => L-Serine. 5,10-Methylenetetrahydrofolate + Glycine + H2O <=> Tetrahydrofolate + L-Serine (R00945, EC 2.1.2.1). Catalysed by glycine hydroxymethyltransferase: 128166375, 128182347.
7) L-Serine + Glyoxylate <=> Hydroxypyruvate + Glycine (R00588, EC 2.6.1.45). Catalysed by alanine-glyoxylate transaminase / serine-glyoxylate transaminase / serine-pyruvate transaminase: 128187009.
8) Hydroxypyruvate => D-Glycerate. Reaction R01388 or R01392. No gene is listed for this step.
9) D-Glycerate => 3-Phospho-D-glycerate. Reaction R01514. No gene is listed for this step.
10) From the product of step 7: Glycine => Ammonia. Reaction R01221 (128166587, 128159442, 128161643, 128187300), as in step 4 of module M00621.

## Malonate semialdehyde pathway, propanoyl-CoA => acetyl-CoA (module M00013, partly present)
1) Propanoyl-CoA => Propenoyl-CoA. Electron-transferring flavoprotein + Propanoyl-CoA <=> Reduced electron-transferring flavoprotein + Propenoyl-CoA (R04432, EC 1.3.8.1). Catalysed by butyryl-CoA dehydrogenase: 128189505. Alternatively: Propanoyl-CoA + Oxygen <=> Propenoyl-CoA + Hydrogen peroxide (R12356, EC 1.3.3.6). Catalysed by acyl-CoA oxidase: 128157835, 128158920, 128159667, 128161258, 128186820.
2) Propenoyl-CoA => 3-Hydroxypropionyl-CoA. 3-Hydroxypropionyl-CoA <=> Propenoyl-CoA + H2O (R03045, EC 4.2.1.17). Catalysed by enoyl-CoA hydratase: 128166472.
3) 3-Hydroxypropionyl-CoA => 3-Hydroxypropanoate. 3-Hydroxypropanoate + CoA <=> 3-Hydroxypropionyl-CoA + H2O (R03158, EC 3.1.2.4). Catalysed by 3-hydroxyisobutyryl-CoA hydrolase: 128186840.
4) 3-Hydroxypropanoate => 3-Oxopropanoate. Reaction R01608. No gene is listed for this step.
5) 3-Oxopropanoate => Acetyl-CoA. 3-Oxopropanoate + CoA + NAD+ <=> Acetyl-CoA + CO2 + NADH + H+ (R00705, EC 1.2.1.18, 1.2.1.27). Catalysed by malonate-semialdehyde dehydrogenase (acetylating) / methylmalonate-semialdehyde dehydrogenase: 128178110. Alternatively: 3-Oxopropanoate + CoA + NADP+ <=> Acetyl-CoA + CO2 + NADPH + H+ (R00706, EC 1.2.1.18). Catalysed by malonate-semialdehyde dehydrogenase (acetylating) / methylmalonate-semialdehyde dehydrogenase: 128178110.

## Further reactions
* Crotonoyl-CoA <=> (S)-3-Hydroxybutanoyl-CoA. (S)-3-Hydroxybutanoyl-CoA <=> Crotonoyl-CoA + H2O (R03026, EC 4.2.1.17). Catalysed by enoyl-CoA hydratase: 128166472.
* Acetoacetyl-CoA <=> Acetyl-CoA. 2 Acetyl-CoA <=> CoA + Acetoacetyl-CoA (R00238, EC 2.3.1.9). Catalysed by acetyl-CoA C-acetyltransferase: 128182762, 128185297, 128186105.
* (2S)-Ethylmalonyl-CoA <=> (2R)-Ethylmalonyl-CoA (R09979, EC 5.1.99.1). Catalysed by methylmalonyl-CoA/ethylmalonyl-CoA epimerase: 128176715.
* Pyruvate => Oxaloacetate. ATP + Pyruvate + HCO3- <=> ADP + Orthophosphate + Oxaloacetate (R00344, EC 6.4.1.1). Catalysed by pyruvate carboxylase: 128175172.
* D-Glycerate => 2-Phospho-D-glycerate. D-Glycerate + ATP <=> 2-Phospho-D-glycerate + ADP (R08572, EC 2.7.1.165). Catalysed by glycerate 2-kinase: 128159378.
* Oxaloacetate <=> L-Aspartate. L-Aspartate + 2-Oxoglutarate <=> Oxaloacetate + L-Glutamate (R00355, EC 2.6.1.1). Catalysed by aspartate aminotransferase, cytoplasmic: 128180445; aspartate aminotransferase, mitochondrial: 128190599.
* Pyruvate <=> L-Alanine. L-Alanine + 2-Oxoglutarate <=> Pyruvate + L-Glutamate (R00258, EC 2.6.1.2). Catalysed by alanine transaminase: 128160042, 128187842.
* Acetate => Acetyl-CoA. ATP + Acetate + CoA <=> AMP + Diphosphate + Acetyl-CoA (R00235, EC 6.2.1.1). Catalysed by acetyl-CoA synthetase: 128165520, 128176133.
* Glycerone => Glycerone phosphate. ATP + Glycerone <=> ADP + Glycerone phosphate (R01011, EC 2.7.1.29). Catalysed by triose/dihydroxyacetone kinase / FAD-AMP lyase (cyclizing): 128176691, 128176693.
* (S)-Malate <=> Pyruvate + CO2. (S)-Malate + NADP+ <=> Pyruvate + CO2 + NADPH + H+ (R00216, EC 1.1.1.40). Catalysed by malate dehydrogenase (oxaloacetate-decarboxylating)(NADP+): 128183624, 128185698.
* O-Acetyl-L-serine + Hydrogen sulfide => L-Cysteine. O-Acetyl-L-serine + Hydrogen sulfide <=> L-Cysteine + Acetate (R00897, EC 2.5.1.47). Catalysed by cysteine synthase: 128177113.
* D-Ribose 5-phosphate <=> 5-Phospho-alpha-D-ribose 1-diphosphate. ATP + D-Ribose 5-phosphate <=> AMP + 5-Phospho-alpha-D-ribose 1-diphosphate (R01049, EC 2.7.6.1). Catalysed by ribose-phosphate pyrophosphokinase: 128156007.
* 2-Oxoglutarate <=> L-Glutamate. L-Glutamate + NADP+ + H2O <=> 2-Oxoglutarate + Ammonia + NADPH + H+ (R00248, EC 1.4.1.3). Catalysed by glutamate dehydrogenase (NAD(P)+): 128165431.
* Pyruvate => Acetyl-CoA. Pyruvate + CoA + NAD+ <=> Acetyl-CoA + CO2 + NADH + H+ (R00209, EC 1.2.1.104). Catalysed by pyruvate dehydrogenase E1 component subunit alpha: 128185669; pyruvate dehydrogenase E1 component subunit beta: 128161284; dihydrolipoyl dehydrogenase: 128159442; pyruvate dehydrogenase E2 component (dihydrolipoyllysine-residue acetyltransferase): 128155449.
* Butanoyl-CoA => Crotonoyl-CoA. Butanoyl-CoA + FAD <=> FADH2 + Crotonoyl-CoA (R01175, EC 1.3.3.6, 1.3.8.1). Catalysed by acyl-CoA oxidase: 128157835, 128158920, 128159667, 128161258, 128186820; butyryl-CoA dehydrogenase: 128189505.
* 2-Oxoglutarate => Succinyl-CoA. 2-Oxoglutarate + CoA + NAD+ <=> Succinyl-CoA + CO2 + NADH + H+ (R08549, EC 1.2.1.105). Catalysed by 2-oxoglutarate dehydrogenase E1 component: 128167770; dihydrolipoyl dehydrogenase: 128159442; 2-oxoglutarate dehydrogenase E2 component (dihydrolipoamide succinyltransferase): 128178973.
* alpha-D-Glucose 6-phosphate <=> beta-D-Fructose 6-phosphate (R02740, EC 5.3.1.9). Catalysed by glucose-6-phosphate isomerase: 128188543.
* L-Serine => Ammonia + Pyruvate. L-Serine <=> Pyruvate + Ammonia (R00220, EC 4.3.1.17, 4.3.1.19). Catalysed by threonine dehydratase: 128164603; L-serine/L-threonine ammonia-lyase: 128189877, 128189878.
* D-Gluconic acid => 6-Phospho-D-gluconate. ATP + D-Gluconic acid <=> ADP + 6-Phospho-D-gluconate (R01737, EC 2.7.1.12). Catalysed by gluconokinase: 128176600.
* Formaldehyde => Formate. S-Formylglutathione + H2O <=> Formate + Glutathione (R00527, EC 3.1.2.12). Catalysed by S-formylglutathione hydrolase: 128181094.
* Formaldehyde => Formate. S-(Hydroxymethyl)glutathione + NAD+ <=> S-Formylglutathione + NADH + H+ (R06983, EC 1.1.1.284). Catalysed by S-(hydroxymethyl)glutathione dehydrogenase / alcohol dehydrogenase: 128165826.
* D-Glucono-1,5-lactone => D-Gluconic acid. D-Glucono-1,5-lactone + H2O <=> D-Gluconic acid (R01519, EC 3.1.1.17). Catalysed by gluconolactonase: 128164456, 128166736, 128166737, 128166741, 128166747, 128166902.

## Modules complete in this genome
* Serine biosynthesis, glycerate-3P => serine (M00020)
* Citrate cycle, first carbon oxidation, oxaloacetate => 2-oxoglutarate (M00010)
* Citrate cycle, second carbon oxidation, 2-oxoglutarate => oxaloacetate (M00011)
* Glycolysis, core module involving three-carbon compounds (M00002)
* Pentose phosphate pathway (Pentose phosphate cycle) (M00004)
* PRPP biosynthesis, ribose-5P => PRPP (M00005)
* Pentose phosphate pathway, oxidative phase, glucose-6P => ribulose-5P (M00006)
* Glycolysis (Embden-Meyerhof pathway), glucose => pyruvate (M00001)
* Pentose phosphate pathway, non-oxidative phase, fructose-6P => ribose-5P (M00007)
* Citrate cycle (TCA cycle, Krebs cycle) (M00009)
* Propanoyl-CoA metabolism, propanoyl-CoA => succinyl-CoA (M00741)
* Glycine cleavage system (M00621)
* Pyruvate oxidation, pyruvate => acetyl-CoA (M00307)
